KBase model GCF_000008345.1: Fructose and mannose metabolism
Organism: Cutibacterium acnes KPA171202
5 reactions and 6 genes.
The model file names no subsystems; reactions are grouped by the subsystem or pathway that their identifiers have in BiGG, VMH, KEGG or MetaCyc, so a group may be only a fragment of its pathway.

- GTP + D-Mannose1-phosphate <-> PPi + GDP-mannose in the cytosol. GTP:alpha-D-mannose-1-phosphate guanylyltransferase (EC 2.7.7.13), encoded by PPA_RS08575.
- ATP + D-fructose-1-phosphate <-> ADP + H+ + D-fructose-1,6-bisphosphate in the cytosol. ATP:D-fructose-1-phosphate 6-phosphotransferase (EC 2.7.1.56), encoded by PPA_RS00735.
- D-fructose-1-phosphate <-> Glycerone-phosphate + D-Glyceraldehyde in the cytosol. D-Fructose 1-phosphate D-glyceraldehyde-3-phosphate-lyase (EC 4.1.2.13), encoded by PPA_RS10110.
- NAD + Sorbitol <-> NADH + H+ + D-Fructose in the cytosol. D-Glucitol:NAD+ 2-oxidoreductase (EC 1.1.1.124, 1.1.1.138, 1.1.1.14), encoded by PPA_RS04640.
- L-Fucose <-> L-Fuculose in the cytosol. L-fucose aldose-ketose-isomerase (EC 5.3.1.25, 5.3.1.3), encoded by PPA_RS03140 and PPA_RS03135.